modelseed (mishakula-group/BioEMMA_article): Exchange and demand reactions
Organism: an organism or community that the file does not name
175 reactions.

Boundary reactions, extracellular, both ways: H+; Glycine; L-Threonine; L-Proline; Na+; Cd2+; L-Lysine; H2O; L-Glutamate; Ca2+; Cu2+; L-Leucine; NH3; L-Arginine; K+; Phosphate; L-Methionine; Zn2+; fe3; L-Histidine; L-Serine; PAN; L-Aspartate; L-Alanine; L-Asparagine; Fe2+; L-Tryptophan; Sulfate; Mn2+; Co2+; Cl-; Hg2+; D-Glucose; Mg; L-Tyrosine; L-Isoleucine; Choline; L-Valine; Thiamin; L-Phenylalanine.
Boundary reactions, extracellular, leaves the system: Adenosine; Fumarate; Nitrite; Ornithine; Galactose; Succinate; L-methionine R-oxide; Pb; Xylose; Deoxyuridine; PPi; Putrescine; Salicin; Cbl; Cadaverine; Inosine; D-Allose; Pyruvate; GLUM; D-Fructose; Glycerol-3-phosphate; Ubiquinone-8; Ubiquinol-8; Cytidine; L-Idonate; Thymidine; L-Arabinose; D-Mannitol; Cys-Gly; GLCN; Xanthosine; Ni2+; hexanesulfonate; Maltose; Nicotinamide ribonucleotide; Glycerol; GABA; D-glucose-6-phosphate; Deoxyadenosine; Uridine; Palmitate; Deoxycytidine; Sucrose; Melibiose; ethanesulfonate; Dulcose; Taurine; 2-keto-3-deoxygluconate; D-Serine; Spermidine; Carnitine; Acetate; Ferrichrome; D-Methionine; N-Acetyl-D-glucosamine; Gly-Cys; Ursin; Deoxyguanosine; Glucuronate; XAN; Allantoin; Phenylpropanoate; Deoxyinosine; Amylotriose; Citrate; Sorbitol; D-Galacturonate; Heme; D-Alanine; Cytosine; D-Galactonate; D-Mannose; Acetoacetate; Butyrate; L-Lactate; Isethionate; butanesulfonate; BET; Formate; Myristic acid; D-Glucarate; Phosphonate; Guanosine; L-Methionine S-oxide; 2-Oxoglutarate; Aminoethanol; D-Malate; Fe(III)dicitrate; Nitrate; TRHL; D-Ribose; HYXN; Sulfoacetate; L-Fucose; Glycolate; H2S2O3; Maltohexaose; Cyanate; L-Ascorbate; Vitamin B12; methanesulfonate; Uracil; L-Glutamine; ocdca; Thymine; LACT; L-Rhamnose; L-Malate; L-Fucose 1-phosphate; CELB; D-mannose-6-phosphate; gamma-butyrobetaine; Shikimate; Adenine; L-Cystine; GSH; Calomide; Ala-Ala; Chitobiose; N-Acetylmuramate; alpha-Mannosylglycerate; psicoselysine; fructoselysine; Arsenite; 4-Hydroxybenzoate; Enterobactin; O2; Methanol; CO2; Fe-enterochlin.
Boundary reactions, cytosol, leaves the system: S-Adenosyl-4-methylthio-2-oxobutanoate; Biomass; glycogen(n-1); 5'-Deoxyadenosine; p-Cresol.